Path2Models BMID000000140585: D-Alanine metabolism
Organism: Francisella tularensis subsp. tularensis (strain WY96-3418)
2 reactions and 2 genes.
The model assigns no subsystems; reactions are grouped by the KEGG pathway of their KEGG reaction, so a group may be only a fragment of its pathway. Arrows are two-way because the pipeline did not curate directions.

1. D-alanine:D-alanine ligase (ADP-forming) (MNXR614_i), EC 6.3.2.4
   H(+) + D-alanyl-D-alanine + ADP + phosphate <=> 2 D-alanine zwitterion + ATP  (intracellular)
   Genes: FTW_1906

2. alanine racemase (MNXR626_i), EC 5.1.1.1
   D-alanine zwitterion <=> L-alanine zwitterion  (intracellular)
   Genes: FTW_1439

Genes: FTW_1906, FTW_1439